Cardiolipin Biosynthesis CL(8:0/13:0/18:2(9Z,11Z)/19:0) (SMP0227661)

Organism: Homo sapiens
Category: Metabolite Pathway / Metabolic

Summary:
Cardiolipin (CL) is an important component of the inner mitochondrial membrane where it constitutes about 20% of the total lipid composition. It is essential for the optimal function of numerous enzymes that are involved in mitochondrial energy metabolism (Wikipedia). Cardiolipin biosynthesis occurs mainly in the mitochondria, but there also exists an alternative synthesis route for CDP-diacylglycerol that takes place in the endoplasmic reticulum. This second route may supplement this pathway. All membrane-localized enzymes are coloured dark green in the image. First, dihydroxyacetone phosphate (or glycerone phosphate) from glycolysis is used by the cytosolic enzyme glycerol-3-phosphate dehydrogenase [NAD(+)] to synthesize sn-glycerol 3-phosphate. Second, the mitochondrial outer membrane enzyme glycerol-3-phosphate acyltransferase esterifies an acyl-group to the sn-1 position of sn-glycerol 3-phosphate to form 1-acyl-sn-glycerol 3-phosphate (lysophosphatidic acid or LPA). Third, the enzyme 1-acyl-sn-glycerol-3-phosphate acyltransferase converts LPA into phosphatidic acid (PA or 1,2-diacyl-sn-glycerol 3-phosphate) by esterifying an acyl-group to the sn-2 position of the glycerol backbone. PA is then transferred to the inner mitochondrial membrane to continue cardiolipin synthesis. Fourth, magnesium-dependent phosphatidate cytidylyltransferase catalyzes the conversion of PA into CDP-diacylglycerol. Fifth, CDP-diacylglycerol--glycerol-3-phosphate 3-phosphatidyltransferase synthesizes phosphatidylglycerophosphate (PGP). Sixth, phosphatidylglycerophosphatase and protein-tyrosine phosphatase dephosphorylates PGP to form phosphatidylglycerol (PG). Last, cardiolipin synthase catalyzes the synthesis of cardiolipin by transferring a phosphatidyl group from a second CDP-diacylglycerol to PG. It requires a divalent metal cation cofactor.

References:
PMID 16678169, PMID 21173190, PMID 22409430, PMID 16460752, PMID 24549054, PMID 7772607, PMID 14702039, PMID 17974005